A KEGG organism pathway
Organism: Methylomonas sp. UP202 (Prokaryotes > Bacteria > other Gammaproteobacteria > Methylomonas)
The steps and any description are KEGG's general ones. This genome's genes are matched to them by orthology.
Only part of this genome's gene assignments is listed here.

[Reaction sequence 1]
1) L-Glutamate => gamma-L-Glutamyl-L-cysteine. ATP + L-Glutamate + L-Cysteine <=> ADP + Orthophosphate + gamma-L-Glutamyl-L-cysteine (R00894, EC 6.3.2.2). Catalysed by glutamate---cysteine ligase: gshA (QC632_10180).
2) gamma-L-Glutamyl-L-cysteine => Glutathione. ATP + gamma-L-Glutamyl-L-cysteine + Glycine <=> ADP + Orthophosphate + Glutathione (R00497, EC 6.3.2.3). Catalysed by glutathione synthase: gshB (QC632_00215).

[Further reactions]
- 5-Oxoproline => L-Glutamate. ATP + 5-Oxoproline + 2 H2O <=> ADP + Orthophosphate + L-Glutamate (R00251, EC 3.5.2.9). Catalysed by 5-oxoprolinase (ATP-hydrolysing): QC632_10110.
- NADPH + Glutathione disulfide => NADP+ + Glutathione. 2 Glutathione + NADP+ <=> Glutathione disulfide + NADPH + H+ (R00115, EC 1.8.1.7). Catalysed by glutathione reductase (NADPH): gorA (QC632_10705).
- Glutathione => Glutathione disulfide. Hydrogen peroxide + 2 Glutathione <=> Glutathione disulfide + 2 H2O (R00274, EC 1.11.1.9). Catalysed by glutathione peroxidase: QC632_05445.
- Cys-Gly => Glycine + L-Cysteine. Cys-Gly + H2O <=> L-Cysteine + Glycine (R00899, EC 3.4.11.1, 3.4.11.2). Catalysed by leucyl aminopeptidase: QC632_00605; aminopeptidase N: pepN (QC632_22735).
- RX + Glutathione => R-S-Glutathione. RX + Glutathione <=> Halide + R-S-Glutathione (R03522, EC 2.5.1.18). Catalysed by glutathione S-transferase: QC632_01290, QC632_06255, QC632_06915, QC632_11930, gstA (QC632_12570), QC632_13025, QC632_13040, QC632_23560.
- R-S-Cysteinylglycine => S-Substituted L-cysteine + Glycine. R-S-Cysteinylglycine + H2O <=> S-Substituted L-cysteine + Glycine (R04951, EC 3.4.11.1, 3.4.11.2). Catalysed by leucyl aminopeptidase: QC632_00605; aminopeptidase N: pepN.
- NADP+ => NADPH. Isocitrate + NADP+ <=> 2-Oxoglutarate + CO2 + NADPH + H+ (R00267, EC 1.1.1.42). Catalysed by isocitrate dehydrogenase: QC632_23585.
- NADP+ => NADPH. beta-D-Glucose 6-phosphate + NADP+ <=> D-Glucono-1,5-lactone 6-phosphate + NADPH + H+ (R02736, EC 1.1.1.363, 1.1.1.49). Catalysed by glucose-6-phosphate 1-dehydrogenase: zwf (QC632_05785), zwf (QC632_16230).
- Putrescine => Spermidine. S-Adenosylmethioninamine + Putrescine <=> 5'-Methylthioadenosine + Spermidine (R01920, EC 2.5.1.16). Catalysed by spermidine synthase: QC632_11935, speE (QC632_23145).
- Cadaverine => Aminopropylcadaverine. S-Adenosylmethioninamine + Cadaverine <=> 5'-Methylthioadenosine + Aminopropylcadaverine (R08359, EC 2.5.1.16). Catalysed by spermidine synthase: QC632_11935, speE.

This pathway is Glutathione metabolism - Methylomonas sp. UP202.
KEGG pathway meup00480
Class: Metabolism > Metabolism of other amino acids

[Modules complete in this genome]
- Glutathione biosynthesis, glutamate => glutathione (M00118)
